Butanoate metabolism in an organism or community that the file does not name
Subsystem of Mergem of iBsu1103v2 translated to bigg (mergem v1.1.0) (felipeg210303/Bacillus_GEMs_Paper), a genome-scale metabolic model of an organism or community that the file does not name. It holds 5 reactions and 8 genes.
The model file names no subsystems; reactions are grouped by the subsystem or pathway that their identifiers have in BiGG, VMH, KEGG or MetaCyc, so a group may be only a fragment of its pathway.

1. 2-Acetolactate pyruvate-lyase (carboxylating), EC 2.2.1.6
   TPP_C12H17N4O7P2S + ALCTT_C5H7O4 ⇌ Pyruvate_C3H3O3 + 2-Hydroxyethyl-ThPP_C14H21N4O8P2S  (cytosol)
   Genes: (peg.2833 and peg.2834) or peg.3608

2. (R,R)-Butane-2,3-diol:NAD+ oxidoreductase, EC 1.1.1.4
   NAD_C21H26N7O14P2 + BDOH_C4H10O2 ⇌ NADH_C21H27N7O14P2 + H+_H + ACTN_C4H8O2  (cytosol)
   Genes: peg.624

3. (S)-3-Hydroxybutanoyl-CoANADP+ oxidoreductase, EC 1.1.1.157
   NADP_C21H26N7O17P3 + (S)-3-Hydroxybutyryl-CoA_C25H39N7O18P3S ⇌ NADPH_C21H27N7O17P3 + H+_H + Acetoacetyl-CoA_C25H37N7O18P3S  (cytosol)
   Genes: peg.2420

4. Butanoyl-CoAorthophosphate butanoyltransferase, EC 2.3.1.19
   Phosphate_HO4P + H+_H + Butyryl-CoA_C25H39N7O17P3S ⇌ CoA_C21H33N7O16P3S + Butanoylphosphate_C4H8O5P  (cytosol)
   Genes: peg.2413

5. Carbonic acid hydro-lyase, EC 4.2.1.1
   H+_H + H2CO3_CHO3 ⇌ H2O_H2O + CO2_CO2  (cytosol)
   Genes: peg.3072 or peg.3473

Genes: peg.2833, peg.2834, peg.3608, peg.624, peg.2420, peg.2413, peg.3072, peg.3473